Secondary transporters in an organism or community that the file does not name
Subsystem of SRR9205701.asm1 (Gibbons-Lab/2021_microbiome_course_data), a genome-scale metabolic model of an organism or community that the file does not name. It holds 3 reactions and 3 genes.
The model file names no subsystems; reactions are grouped by the subsystem or pathway that their identifiers have in BiGG, VMH, KEGG or MetaCyc, so a group may be only a fragment of its pathway.

1. CAt6
   Calcium [cytosol] + Sodium [extracellular space] <-> Calcium [extracellular space] + Sodium [cytosol]
   Genes: k141_21_58
   Rhea 29255, 29256; MetaNetX MNXR96460

2. GALt2_3
   Beta D-Galactose [extracellular space] + H+ [extracellular space] -> Beta D-Galactose [cytosol] + H+ [cytosol]

3. NAt6
   H+ [extracellular space] + Sodium [extracellular space] -> H+ [cytosol] + Sodium [cytosol]
   Genes: k141_31_26 or k141_34_14